acAcidi_SEED_model (celawson87/reverseEcology): Fatty acid elongation
Organism: an organism or community that the file does not name
12 reactions and 18 genes.
The model file names no subsystems; reactions are grouped by the subsystem or pathway that their identifiers have in BiGG, VMH, KEGG or MetaCyc, so a group may be only a fragment of its pathway.

reaction | equation | compartment | EC | gene rule | PMID
rxn03241_c0: (S)-3-Hydroxytetradecanoyl-CoA hydro-lyase | (S)-3-Hydroxytetradecanoyl-CoA <-> H2O + (2E)-Tetradecenoyl-CoA | cytosol_0 | 4.2.1.74 | kb|g.261674.CDS.99 or kb|g.261674.CDS.1684 or kb|g.261674.CDS.2651 or kb|g.261674.CDS.2258 or kb|g.261674.CDS.2099 or kb|g.261674.CDS.1448 or kb|g.261674.CDS.1516 or kb|g.261674.CDS.2357 or kb|g.261674.CDS.2309 or kb|g.261674.CDS.11 or kb|g.261674.CDS.2319 or kb|g.261674.CDS.2479 or kb|g.261674.CDS.1038 or kb|g.261674.CDS.1182 | -
rxn06510_c0: Lauroyl-CoA:acetyl-CoA C-acyltransferase | Lauroyl-CoA + Acetyl-CoA <-> CoA + 3-Oxotetradecanoyl-CoA | cytosol_0 | 2.3.1.16 | kb|g.261674.CDS.2117 or kb|g.261674.CDS.2151 or kb|g.261674.CDS.601 or kb|g.261674.CDS.2294 | -
rxn03245_c0: (S)-Hydroxydecanoyl-CoA hydro-lyase | (S)-Hydroxydecanoyl-CoA <-> H2O + (2E)-Decenoyl-CoA | cytosol_0 | 4.2.1.74 | kb|g.261674.CDS.99 or kb|g.261674.CDS.1684 or kb|g.261674.CDS.2651 or kb|g.261674.CDS.2258 or kb|g.261674.CDS.2099 or kb|g.261674.CDS.1448 or kb|g.261674.CDS.1516 or kb|g.261674.CDS.2357 or kb|g.261674.CDS.2309 or kb|g.261674.CDS.11 or kb|g.261674.CDS.2319 or kb|g.261674.CDS.2479 or kb|g.261674.CDS.1038 or kb|g.261674.CDS.1182 | -
rxn02911_c0: (S)-3-Hydroxydodecanoyl-CoA hydro-lyase | (S)-3-Hydroxydodecanoyl-CoA <-> (2E)-Dodecenoyl-CoA + H2O | cytosol_0 | 4.2.1.74 | kb|g.261674.CDS.99 or kb|g.261674.CDS.1684 or kb|g.261674.CDS.2651 or kb|g.261674.CDS.2258 or kb|g.261674.CDS.2099 or kb|g.261674.CDS.1448 or kb|g.261674.CDS.1516 or kb|g.261674.CDS.2357 or kb|g.261674.CDS.2309 or kb|g.261674.CDS.11 or kb|g.261674.CDS.2319 or kb|g.261674.CDS.2479 or kb|g.261674.CDS.1038 or kb|g.261674.CDS.1182 | -
rxn03248_c0: Hexanoyl-CoA:acetyl-CoA C-acyltransferase | Hexanoyl-CoA + Acetyl-CoA <-> 3-Oxooctanoyl-CoA + CoA | cytosol_0 | 2.3.1.16 | kb|g.261674.CDS.2117 or kb|g.261674.CDS.2151 or kb|g.261674.CDS.601 or kb|g.261674.CDS.2294 | -
rxn03250_c0: (S)-Hydroxyhexanoyl-CoA hydro-lyase | (S)-Hydroxyhexanoyl-CoA <-> H2O + (2E)-Hexenoyl-CoA | cytosol_0 | 4.2.1.74 | kb|g.261674.CDS.99 or kb|g.261674.CDS.1684 or kb|g.261674.CDS.2651 or kb|g.261674.CDS.2258 or kb|g.261674.CDS.2099 or kb|g.261674.CDS.1448 or kb|g.261674.CDS.1516 or kb|g.261674.CDS.2357 or kb|g.261674.CDS.2309 or kb|g.261674.CDS.11 or kb|g.261674.CDS.2319 or kb|g.261674.CDS.2479 or kb|g.261674.CDS.1038 or kb|g.261674.CDS.1182 | -
rxn02804_c0: myristoyl-CoA:acetylCoA C-myristoyltransferase | Myristoyl-CoA + Acetyl-CoA <-> 3-Oxopalmitoyl-CoA + CoA | cytosol_0 | 2.3.1.16 | kb|g.261674.CDS.2117 or kb|g.261674.CDS.2151 or kb|g.261674.CDS.601 or kb|g.261674.CDS.2294 | -
rxn00874_c0: Acetyl-CoA:acetyl-CoA C-acetyltransferase | Butyryl-CoA + Acetyl-CoA <-> CoA + 3-Oxohexanoyl-CoA | cytosol_0 | 2.3.1.16 | (kb|g.261674.CDS.2117 or kb|g.261674.CDS.2151 or kb|g.261674.CDS.601 or kb|g.261674.CDS.2294) or (kb|g.261674.CDS.2117 or kb|g.261674.CDS.2151 or kb|g.261674.CDS.601 or kb|g.261674.CDS.2294) | -
rxn03240_c0: (S)-3-Hydroxyhexadecanoyl-CoA hydro-lyase | (S)-3-Hydroxyhexadecanoyl-CoA <-> (2E)-Hexadecenoyl-CoA + H2O | cytosol_0 | 4.2.1.74 | kb|g.261674.CDS.99 or kb|g.261674.CDS.1684 or kb|g.261674.CDS.2651 or kb|g.261674.CDS.2258 or kb|g.261674.CDS.2099 or kb|g.261674.CDS.1448 or kb|g.261674.CDS.1516 or kb|g.261674.CDS.2357 or kb|g.261674.CDS.2309 or kb|g.261674.CDS.11 or kb|g.261674.CDS.2319 or kb|g.261674.CDS.2479 or kb|g.261674.CDS.1038 or kb|g.261674.CDS.1182 | -
rxn03243_c0: Decanoyl-CoA:acetyl-CoA C-acyltransferase | Decanoyl-CoA + Acetyl-CoA <-> 3-Oxododecanoyl-CoA + CoA | cytosol_0 | 2.3.1.16 | kb|g.261674.CDS.2117 or kb|g.261674.CDS.2151 or kb|g.261674.CDS.601 or kb|g.261674.CDS.2294 | -
rxn03247_c0: (S)-Hydroxyoctanoyl-CoA hydro-lyase | (S)-Hydroxyoctanoyl-CoA <-> H2O + (2E)-Octenoyl-CoA | cytosol_0 | 4.2.1.74 | kb|g.261674.CDS.99 or kb|g.261674.CDS.1684 or kb|g.261674.CDS.2651 or kb|g.261674.CDS.2258 or kb|g.261674.CDS.2099 or kb|g.261674.CDS.1448 or kb|g.261674.CDS.1516 or kb|g.261674.CDS.2357 or kb|g.261674.CDS.2309 or kb|g.261674.CDS.11 or kb|g.261674.CDS.2319 or kb|g.261674.CDS.2479 or kb|g.261674.CDS.1038 or kb|g.261674.CDS.1182 | -
rxn02680_c0: Octanoyl-CoA:acetyl-CoA C-acyltransferase | Octanoyl-CoA + Acetyl-CoA <-> 3-Oxodecanoyl-CoA + CoA | cytosol_0 | 2.3.1.16 | kb|g.261674.CDS.2117 or kb|g.261674.CDS.2151 or kb|g.261674.CDS.601 or kb|g.261674.CDS.2294 | -